Starch and sucrose metabolism in Bacillus mycoides CER074
Subsystem of AGORA2 Bacillus mycoides CER074, a genome-scale metabolic model of Bacillus mycoides CER074, version 2.01. It holds 24 reactions and 23 genes.

1. Alpha-Amylase, Extracellular (Strch1 -> Strch2) (AMY1e)
   8 Water + starch, structure 1 (1,6-{7[1,4-Glc], 4[1,4-Glc]}) → 8 D-glucose + starch, structure 2 (1,6-{2[1,4-Glc], [1,4-Glc]})  (extracellular space)

2. Oligo-1, 6-Glucosidase (Strch2 ->Strch3), Extracellular (O16G2e)
   Water + starch, structure 2 (1,6-{2[1,4-Glc], [1,4-Glc]}) → D-glucose + Maltose  (extracellular space)

3. Alpha-Amylase, Extracellular (Glygn2 -> Glygn4) (AMY2e)
   glycogen, structure 2 (glycogenin-1,6-{7[1,4-Glc], 4[1,4-Glc]}) + 8 Water → 8 D-glucose + glycogen, structure 4 (glycogenin-1,6-{2[1,4-Glc], [1,4-Glc]})  (extracellular space)

4. Oligo-1, 6-Glucosidase (Glygn4 -> Glygn5), Extracellular (O16G1e)
   glycogen, structure 4 (glycogenin-1,6-{2[1,4-Glc], [1,4-Glc]}) + Water → D-glucose + glycogen, structure 5 (glycogenin-2[1,4-Glc])  (extracellular space)

5. Glucoamylase, Extracellular (Glygn5 -> Malt) (GAMYe)
   glycogen, structure 5 (glycogenin-2[1,4-Glc]) + Water → Tyr-194 of apo-glycogenin protein (primer for glycogen synthesis) + Maltose  (extracellular space)

6. 1,4-beta-D-Glucan glucohydrolase (BGLA), EC 3.2.1.21
   cellobiose + Water → 2 D-glucose  (cytosol)
   Genes: IEY_RS09155 or IEY_RS22425

7. beta-glucosidase (methyl-alpha-D-glucoside) (MADGBG), EC 3.2.1.21
   Water + alpha-Methyl-D-glucoside ⇌ D-glucose + methanol  (cytosol)
   Genes: IEY_RS09155 or IEY_RS22425

8. beta-glucosidase (MBDGBG), EC 3.2.1.21
   Water + beta-Methylglucoside ⇌ D-glucose + methanol  (cytosol)
   Genes: IEY_RS22425 or IEY_RS09155

9. Sucrose:sucrose 1F-beta-D-fructosyltransferase (S1FBFRCTSLT)
   2 Sucrose ⇌ 1F-beta-D-Fructosylsucrose + D-glucose  (cytosol)
   Genes: WP_002015597.1 or WP_002010465.1 or IEY_RS04380 or IEY_RS24265

10. Maltodextrin glucosidase (dextrin) (DEXTRINASE), EC 3.2.1.20
   Dextrin + 5 Water → 6 D-glucose  (cytosol)
   Genes: WP_016120756.1 or IEY_RS07645 or WP_002124962.1

11. glycogen synthase (ADPGlc) (GLCS1), EC 2.4.1.21
   ADP alpha-D-glucoside(2-) → ADP + Glycogen + proton  (cytosol)
   Genes: IEY_RS03440

12. glycogen phosphorylase (GLCP)
   Glycogen + hydrogenphosphate → D-Glucose 1-phosphate  (cytosol)
   Genes: IEY_RS03445 or WP_002129667.1

13. 3 phospho D glyceroyl phosphate alpha D glucose 1 phosphate 6 phosphotransferase (G16BPSi)
   3-Phospho-D-glyceroyl phosphate + D-Glucose 1-phosphate → 3-Phospho-D-glycerate + Alpha-D-Glucose 1,6-bisphosphate  (cytosol)
   Genes: IEY_RS04835

14. Glucose-1-phosphate cytidylyltransferase (EC 2.7.7.33) (G1PCT)
   CTP + D-Glucose 1-phosphate + proton ⇌ CDPglucose + Diphosphate  (cytosol)
   Genes: IEY_RS11075 or WP_002014025.1

15. D Glucose 1 phosphate D glucose 1 phosphate 6 phosphotransferase irreversible (G1PPTi)
   2 D-Glucose 1-phosphate + proton → Alpha-D-Glucose 1,6-bisphosphate + D-glucose  (cytosol)
   Genes: WP_002129637.1

16. Isomaltose 6-alpha-D-glucanohydrolase (ISOMALT), EC 3.2.1.10
   Water + Isomaltose, Brachiose → 2 D-glucose  (cytosol)
   Genes: IEY_RS07645 or WP_002124962.1 or WP_016120756.1

17. Maltodextrin glucosidase (maltoheptaose) (MLTG5), EC 3.2.1.1
   Water + maltoheptaose → D-glucose + Maltohexaose  (cytosol)
   Genes: WP_016120756.1 or WP_002124962.1 or IEY_RS07645

18. Maltodextrin glucosidase (maltohexaose) (MLTG4), EC 3.2.1.1
   Water + Maltohexaose → D-glucose + maltopentaose  (cytosol)
   Genes: WP_016120756.1 or IEY_RS07645 or WP_002124962.1

19. Maltodextrin glucosidase (maltopentaose) (MLTG3), EC 3.2.1.1
   Water + maltopentaose → D-glucose + Maltotetraose  (cytosol)
   Genes: WP_002124962.1 or IEY_RS07645 or WP_016120756.1

20. Maltodextrin glucosidase (maltotetraose) (MLTG2), EC 3.2.1.1
   Water + Maltotetraose → D-glucose + maltotriose  (cytosol)
   Genes: WP_002124962.1 or IEY_RS07645 or WP_016120756.1

21. Maltodextrin Glucosidase (Maltotriose) (MLTG1), EC 3.2.1.20
   Water + maltotriose → D-glucose + Maltose  (cytosol)
   Genes: WP_002124962.1 or IEY_RS07645 or WP_016120756.1

22. Alpha-Glucosidase (MALT), EC 3.2.1.20
   Water + Maltose → 2 D-glucose  (cytosol)
   Genes: (WP_002124962.1 or IEY_RS07645 or WP_016120756.1) or IEY_RS25145

23. maltose O-acetyltransferase (MALTATr), EC 2.3.1.79
   Acetyl-CoA + Maltose ⇌ Acetyl-maltose + Coenzyme A  (cytosol)
   Genes: (WP_002128305.1 or WP_002129424.1 or IEY_RS11150 or IEY_RS04520) or IEY_RS14975

24. trehalose-6-phosphate hydrolase (TRE6PH), EC 3.2.1.93
   Water + alpha,alpha-Trehalose 6-phosphate → D-Glucose 6-phosphate + D-glucose  (cytosol)
   Genes: IEY_RS24100